Fatty acid elongation in mitochondria in Homo sapiens
Subsystem of S1SBMLmodel (Benjamin-Reyes-S/MitoCore-curation-workflow), a genome-scale metabolic model of Homo sapiens. It holds 12 reactions and 10 genes.

1. MECR16C MitoCore trans-Hexadec-2-enoyl-CoA + NADPH + H+ --> Palmitoyl-CoA + NADP+ (MECR16C_MitoCore_GPRSPLIT_1), EC 1.3.1.38
   (S)-3-Hydroxyhexadecanoyl-CoA [mitochondrion] + NADPH [mitochondrion] + H [mitochondrion] + 0.000524109 Pseudo-metabolite of protein ENSG00000116353 [sMOMENT] + 0.0212065 prot_pool pseudometabolite for unmeasured proteins [autoPACMEN] -> Palmitoyl-CoA [mitochondrion] + NADP [mitochondrion]
   Genes: MECR
   KEGG R01278

2. ACOT2 MitoCore Palmitoyl-CoA + H2O --> CoA + Hexadecanoic acid (ACOT2_MitoCore_GPRSPLIT_1), EC 3.1.2.2
   Palmitoyl-CoA [mitochondrion] + H2O [mitochondrion] + 0.00213373 prot_pool pseudometabolite for unmeasured proteins [autoPACMEN] -> CoA [mitochondrion] + Hexadecanoic acid [mitochondrion] + arm reaction metabolite for splitting of ACOT2_MitoCore [sMOMENT]
   Genes: PPT1 or BAAT or ACOT4 or ACOT1 or ACOT6 or PPT2 or EGFL8
   KEGG R01274

3. ACOT2 MitoCore Palmitoyl-CoA + H2O --> CoA + Hexadecanoic acid (ACOT2_MitoCore_GPRSPLIT_2), EC 3.1.2.2
   Palmitoyl-CoA [mitochondrion] + H2O [mitochondrion] + 6.61376e-05 Pseudo-metabolite of protein ENSG00000119673 [sMOMENT] + 0.00351971 prot_pool pseudometabolite for unmeasured proteins [autoPACMEN] -> CoA [mitochondrion] + Hexadecanoic acid [mitochondrion] + arm reaction metabolite for splitting of ACOT2_MitoCore [sMOMENT]
   Genes: ACOT2
   KEGG R01274

4. ACOT2 MitoCore Palmitoyl-CoA + H2O --> CoA + Hexadecanoic acid (ACOT2_MitoCore_GPRSPLIT_3), EC 3.1.2.2
   Palmitoyl-CoA [mitochondrion] + H2O [mitochondrion] + 6.61376e-05 Pseudo-metabolite of protein ENSG00000097021 [sMOMENT] + 0.00276429 prot_pool pseudometabolite for unmeasured proteins [autoPACMEN] -> CoA [mitochondrion] + Hexadecanoic acid [mitochondrion] + arm reaction metabolite for splitting of ACOT2_MitoCore [sMOMENT]
   Genes: ACOT7
   KEGG R01274

5. MECR14C MitoCore trans-Tetradec-2-enoyl-CoA + NADPH + H+ --> Tetradecanoyl-CoA + NADP+ (MECR14C_MitoCore_GPRSPLIT_1), EC 1.3.1.38
   trans-Tetradec-2-enoyl-CoA [mitochondrion] + NADPH [mitochondrion] + H [mitochondrion] + 0.000524109 Pseudo-metabolite of protein ENSG00000116353 [sMOMENT] + 0.0212065 prot_pool pseudometabolite for unmeasured proteins [autoPACMEN] -> Tetradecanoyl-CoA [mitochondrion] + NADP [mitochondrion]
   Genes: MECR
   KEGG R03989

6. r0791 trans-Hex-2-enoyl-CoA + NADPH + H+ --> Hexanoyl-CoA + NADP+ (r0791_GPRSPLIT_1), EC 1.3.1.38
   H [mitochondrion] + NADPH [mitochondrion] + trans-Hex-2-enoyl-CoA [mitochondrion] + 0.000524109 Pseudo-metabolite of protein ENSG00000116353 [sMOMENT] + 0.0212065 prot_pool pseudometabolite for unmeasured proteins [autoPACMEN] -> NADP [mitochondrion] + Hexanoyl-CoA [mitochondrion]
   Genes: MECR
   KEGG R06985

7. r0638 Lauroyl-CoA + NADP+ --> 2-trans-Dodecenoyl-CoA + NADPH + H+ (r0638_GPRSPLIT_1_TG_forward), EC 1.3.1.38
   NADP [mitochondrion] + Lauroyl-CoA [mitochondrion] + 0.000524109 Pseudo-metabolite of protein ENSG00000116353 [sMOMENT] + 0.0212065 prot_pool pseudometabolite for unmeasured proteins [autoPACMEN] -> H [mitochondrion] + NADPH [mitochondrion] + 2-trans-Dodecenoyl-CoA [mitochondrion]
   Genes: MECR
   KEGG R03856 Closed in the default model.

8. r0638 Lauroyl-CoA + NADP+ --> 2-trans-Dodecenoyl-CoA + NADPH + H+ (r0638_GPRSPLIT_1_TG_reverse), EC 1.3.1.38
   H [mitochondrion] + NADPH [mitochondrion] + 2-trans-Dodecenoyl-CoA [mitochondrion] + 0.000524109 Pseudo-metabolite of protein ENSG00000116353 [sMOMENT] + 0.0212065 prot_pool pseudometabolite for unmeasured proteins [autoPACMEN] -> NADP [mitochondrion] + Lauroyl-CoA [mitochondrion]
   Genes: MECR
   KEGG R03856

9. r0735 Decanoyl-CoA + NADP+ --> trans-Dec-2-enoyl-CoA + NADPH + H+ (r0735_GPRSPLIT_1_TG_forward), EC 1.3.1.38
   NADP [mitochondrion] + Decanoyl-CoA [mitochondrion] + 0.000524109 Pseudo-metabolite of protein ENSG00000116353 [sMOMENT] + 0.0212065 prot_pool pseudometabolite for unmeasured proteins [autoPACMEN] -> H [mitochondrion] + NADPH [mitochondrion] + trans-Dec-2-enoyl-CoA [mitochondrion]
   Genes: MECR
   KEGG R04753 Closed in the default model.

10. r0735 Decanoyl-CoA + NADP+ --> trans-Dec-2-enoyl-CoA + NADPH + H+ (r0735_GPRSPLIT_1_TG_reverse), EC 1.3.1.38
   H [mitochondrion] + NADPH [mitochondrion] + trans-Dec-2-enoyl-CoA [mitochondrion] + 0.000524109 Pseudo-metabolite of protein ENSG00000116353 [sMOMENT] + 0.0212065 prot_pool pseudometabolite for unmeasured proteins [autoPACMEN] -> NADP [mitochondrion] + Decanoyl-CoA [mitochondrion]
   Genes: MECR
   KEGG R04753

11. r0633 Octanoyl-CoA + NADP+ --> trans-Oct-2-enoyl-CoA + NADPH + H+ (r0633_GPRSPLIT_1_TG_forward), EC 1.3.1.38, 1.3.1.10, 1.3.1.104, 1.3.1.8
   NADP [mitochondrion] + Octanoyl-CoA [mitochondrion] + 0.000238436 Pseudo-metabolite of protein ENSG00000116353 [sMOMENT] + 0.00964759 prot_pool pseudometabolite for unmeasured proteins [autoPACMEN] -> H [mitochondrion] + NADPH [mitochondrion] + trans-Oct-2-enoyl-CoA [mitochondrion]
   Genes: MECR
   KEGG R03776; MetaNetX MNXR192338 Closed in the default model.

12. r0633 Octanoyl-CoA + NADP+ --> trans-Oct-2-enoyl-CoA + NADPH + H+ (r0633_GPRSPLIT_1_TG_reverse), EC 1.3.1.38, 1.3.1.10, 1.3.1.104, 1.3.1.8
   H [mitochondrion] + NADPH [mitochondrion] + trans-Oct-2-enoyl-CoA [mitochondrion] + 0.000238436 Pseudo-metabolite of protein ENSG00000116353 [sMOMENT] + 0.00964759 prot_pool pseudometabolite for unmeasured proteins [autoPACMEN] -> NADP [mitochondrion] + Octanoyl-CoA [mitochondrion]
   Genes: MECR
   KEGG R03776; MetaNetX MNXR192338